Cardiolipin Biosynthesis CL(14:0/16:1(9Z)/16:1(9Z)/26:1(11Z)) (PW009178)

Organism: Saccharomyces cerevisiae S288C
Source: YMDB

Reactions of these enzymes among the pathway's metabolites:
1. PA(14:0/16:1(9Z)) + Hydrogen Ion + Cytidine triphosphate => Pyrophosphate + CDP-DG(14:0/16:1(9Z)); enzyme: Phosphatidate cytidylyltransferase (CDS1), Phosphatidate cytidylyltransferase, mitochondrial (TAM41)
2. CDP-DG(14:0/16:1(9Z)) + Glycerol 3-phosphate => PGP(14:0/16:1(9Z)) + Hydrogen Ion + Cytidine monophosphate; enzyme: CDP-diacylglycerol--glycerol-3-phosphate 3-phosphatidyltransferase (PGS1)
3. PGP(14:0/16:1(9Z)) + Water => Phosphate + PG(14:0/16:1(9Z)); enzyme: Phosphatidylglycerophosphatase GEP4, mitochondrial (GEP4)
4. PG(14:0/16:1(9Z)) + CDP-DG(16:1(9Z)/26:1(11Z)) => Cytidine monophosphate + Hydrogen Ion + CL(14:0/16:1(9Z)/16:1(9Z)/26:1(11Z)); enzyme: Cardiolipin synthase (CRD1)
5. CL(14:0/16:1(9Z)/16:1(9Z)/26:1(11Z)) => 1-MLCL(0:0/14:0/16:1(9Z)/16:1(9Z)); enzyme: Cld1p (N1P9W4)
6. 2-MLCL(14:0/16:1(9Z)/16:1(9Z)/0:0) => CL(14:0/16:1(9Z)/16:1(9Z)/26:1(11Z)); enzyme: Taz1p (N1NWI7)

Proteins:
Probable 1-acyl-sn-glycerol-3-phosphate acyltransferase (SLC1, YDL052C, P33333); Glycerol-3-phosphate O-acyltransferase 1 (GPT1, YBL011W, P32784); Glycerol-3-phosphate O-acyltransferase 2 (GPT2, YKR067W, P36148); Lysophospholipid acyltransferase (ALE1, YOR175C, Q08548); CDP-diacylglycerol--glycerol-3-phosphate 3-phosphatidyltransferase (PGS1, YCL004W, P25578); Phosphatidate cytidylyltransferase (CDS1, YBR029C, P38221); Cardiolipin synthase (CRD1, YDL142C, Q07560); Lipase 5 (TGL5, YOR081C, Q12043); Lipase 4 (TGL4, YKR089C, P36165); Phosphatidylglycerophosphatase GEP4, mitochondrial (GEP4, YHR100C, P38812); Taz1p (N1NWI7); Cld1p (N1P9W4); Mitochondrial distribution and morphology protein 35 (MDM35, YKL053C-A, O60200); Mitochondrial distribution and morphology protein 10 (MDM10, YAL010C, P18409); Maintenance of mitochondrial morphology protein 1 (MMM1, YLL006W, P41800); Mitochondrial distribution and morphology protein 34 (MDM34, YGL219C, P53083); Phosphatidate cytidylyltransferase, mitochondrial (TAM41, YGR046W, P53230); Protein UPS1, mitochondrial (UPS1, YLR193C, Q05776); Lysophosphatidic acid:oleoyl-CoA acyltransferase 1 (LOA1, YPR139C, Q06508); Mitochondrial distribution and morphology protein 12 (MDM12, YOL009C, Q92328)

Metabolites:
Coenzyme A; Glycerol 3-phosphate; Pyrophosphate; LPA(16:0/0:0); Cytidine triphosphate; Palmityl-CoA; Dihydroxyacetone phosphate; Cytidine monophosphate; NADPH; NADP; hexadec-2-enoyl-CoA; palmitoyl-CoA; hydron; water; phosphate; PA(14:0/16:1(9Z)); PA(16:0/16:1(9Z)); CL(14:0/16:1(9Z)/16:1(9Z)/26:1(11Z)); 1-MLCL(0:0/14:0/16:1(9Z)/16:1(9Z)); 2-MLCL(14:0/16:1(9Z)/16:1(9Z)/0:0); CDP-DG(14:0/16:1(9Z)); CDP-DG(16:1(9Z)/26:1(11Z)); PGP(14:0/16:1(9Z)); PG(14:0/16:1(9Z)); Glycerone phosphate